AGORA2 Dorea nov ERR2230118: Starch and sucrose metabolism
Organism: Dorea nov ERR2230118
10 reactions and 14 genes.

reaction | equation | compartment | EC | gene rule | PMID
Amylomaltase (maltotriose) | Maltose + maltotriose → D-glucose + Maltotetraose | cytosol | 2.4.1.25 | ERR2230118.contigs.RAST.CDS.317 or ERR2230118.contigs.RAST.CDS.852 | -
beta-glucosidase (methyl-alpha-D-glucoside) | H2O + alpha-Methyl-D-glucoside ⇌ D-glucose + methanol | cytosol | 3.2.1.21 | ERR2230118.contigs.RAST.CDS.695 or ERR2230118.contigs.RAST.CDS.2524 or ERR2230118.contigs.RAST.CDS.3297 or ERR2230118.contigs.RAST.CDS.1237 or ERR2230118.contigs.RAST.CDS.1161 | -
beta-glucosidase | H2O + beta-Methylglucoside ⇌ D-glucose + methanol | cytosol | 3.2.1.21 | ERR2230118.contigs.RAST.CDS.695 or ERR2230118.contigs.RAST.CDS.1161 or ERR2230118.contigs.RAST.CDS.1237 or ERR2230118.contigs.RAST.CDS.3297 or ERR2230118.contigs.RAST.CDS.2524 | -
Amylomaltase (maltotetraose) | Maltose + Maltotetraose → D-glucose + maltopentaose | cytosol | 2.4.1.25 | ERR2230118.contigs.RAST.CDS.317 or ERR2230118.contigs.RAST.CDS.852 | -
Amylomaltase (maltopentaose) | Maltose + maltopentaose → D-glucose + Maltohexaose | cytosol | 2.4.1.25 | ERR2230118.contigs.RAST.CDS.317 or ERR2230118.contigs.RAST.CDS.852 | -
Amylomaltase (maltohexaose) | Maltose + Maltohexaose → D-glucose + maltoheptaose | cytosol | 2.4.1.25 | ERR2230118.contigs.RAST.CDS.317 or ERR2230118.contigs.RAST.CDS.852 | -
1,4-beta-D-Glucan glucohydrolase | cellobiose + H2O → 2 D-glucose | cytosol | 3.2.1.21 | ERR2230118.contigs.RAST.CDS.695 or ERR2230118.contigs.RAST.CDS.1237 or ERR2230118.contigs.RAST.CDS.1161 or ERR2230118.contigs.RAST.CDS.2524 or ERR2230118.contigs.RAST.CDS.3297 | -
beta-fructofuranosidase | H2O + Sucrose 6-phosphate → D-Fructose + D-Glucose 6-phosphate | cytosol | 3.2.1.26 | ERR2230118.contigs.RAST.CDS.2470 or ERR2230118.contigs.RAST.CDS.1798 or ERR2230118.contigs.RAST.CDS.3294 or ERR2230118.contigs.RAST.CDS.185 | -
glycogen synthase (ADPGlc) | ADP alpha-D-glucoside(2-) → ADP + Glycogen + H+ | cytosol | 2.4.1.21 | ERR2230118.contigs.RAST.CDS.1655 | -
glycogen phosphorylase | Glycogen + phosphate → D-Glucose 1-phosphate | cytosol | - | ERR2230118.contigs.RAST.CDS.2891 or ERR2230118.contigs.RAST.CDS.1112 | -